One subsystem of AGORA2 Acinetobacter baumannii AB 2008 23 07 01 7, a genome-scale metabolic model of Acinetobacter baumannii AB 2008 23 07 01 7, version 2.01: 7 reactions and 9 genes.

1. N-acetylglutamate synthase, EC 2.3.1.1
   Acetyl-CoA + L-glutamate → N-acetyl-L-glutamate(2-) + CoA + H+  (cytosol)
   Genes: 1221262.3.1316_1.peg or 1221262.3.1515_19_1.peg or 1221262.3.1515_19_1.peg or 1221262.3.852_1.peg

2. Acetylornithine deacetylase, reversible, EC 3.5.1.14, 3.5.1.16
   N(2)-acetyl-L-ornithine + H2O ⇌ Acetate + Ornithine  (cytosol)
   Genes: 1221262.3.1271_8.peg or 1221262.3.1311_10.peg or 1221262.3.3204_14.peg or 1221262.3.814_10.peg

3. ornithine carbamoyltransferase, EC 2.1.3.3
   Carbamoyl phosphate + Ornithine ⇌ L-citrulline + H+ + phosphate  (cytosol)
   Genes: 1221262.3.1162_21.peg

4. Ornithine Decarboxylase, EC 4.1.1.17
   H+ + Ornithine → CO2 + Putrescine  (cytosol)

5. Spermidine Synthase, EC 2.5.1.16
   S-Adenosylmethioninamine + Putrescine → 5-Methylthioadenosine + H+ + Spermidine  (cytosol)

6. N-acetyl-g-glutamyl-phosphate reductase, EC 1.2.1.38
   2-acetamido-5-oxopentanoate + NADP+ + phosphate ⇌ N-acetyl-L-gamma-glutamyl phosphate(3-) + H+ + NADPH  (cytosol)
   Genes: 1221262.3.1246.peg

7. L-Glutamate 5-Semialdehyde Dehydratase (Spontaneous)
   L-Glutamate 5-semialdehyde → 1-Pyrroline-5-carboxylate + H2O + H+  (cytosol)

Genes: 1221262.3.1316_1.peg, 1221262.3.1515_19_1.peg, 1221262.3.852_1.peg, 1221262.3.1271_8.peg, 1221262.3.1311_10.peg, 1221262.3.3204_14.peg, 1221262.3.814_10.peg, 1221262.3.1246.peg, 1221262.3.1162_21.peg

Subsystem: Urea cycle